Rhamnolipid Biosynthesis RL(12:1(3-OH,6Z)/12:1(3-OH,6Z)) (PW123739)

Organism: Pseudomonas aeruginosa
Category: Metabolic

Summary
Rhamnolipids (RL) consist of a fatty acyl moiety composed of a 3-(3-hydroxyalkanoyloxy)alkaloid acid (HAA) and a sugar moiety composed of one or two rhamnose sugars. Rhamnolipids function as surfactants and virulence factors and are involved in biofilm formation and cell motility. The rhamnose sugar component is produced via the dTDP-L-rhamnose biosynthetic pathway which forms dTDP-L-rhamnose from glucose 6-phosphate (G6P) in five steps. First, glucose 6-phosphate is converted into glucose 1-phosphate (G1P) via the enzyme phosphoglucomutase (AlgC). Second, glucose 1-phosphate is converted into dTDP-D-glucose via the enzyme glucose-1-phosphate thymidylyltransferase (RmlA). Third, dTDP-D-glucose is converted into dTDP-4-dehydro-6-deoxy-D-glucose via the enzyme dTDP-glucose 4,6-dehydratase (RmlB). Fourth, dTDP-4-dehydro-6-deoxy-D-glucose is converted into dTDP-4-dehydro-L-rhamnose via the enzyme dTDP-4-dehydrorhamnose 3,5-epimerase (RmlC). Fifth, dTDP-4-dehydro-L-rhamnose is converted into dTDP-L-rhamnose via the enzyme dTDP-4-dehydrorhamnose reductase (RmlD). The HAA component is synthesized from 3-hydroxyacyl-[acyl-carrier protein] diverted from fatty acid biosynthesis via the enzyme 3-(3-hydroxydecanoyloxy)decanoate synthase (RhIA). The final step in rhamnolipid biosynthesis is the formation of the glycosidic link between the rhamnose sugar component and the HAA component. This is accomplished by two rhamnosyltransferases (RhlB and RhlC) which catalyze sequential glycosyl transfer reactions to first form mono-rhamnolipids (via RhIB) and then di-rhamnolipids (via RhIC). RHlA, RHlB, and RHlC are associated with the inner membrane.

Reactions among these elements
1. 2 (3R)-3-Hydroxyacyl-[acyl-carrier protein]  + Water => HAA(12:1(3-OH,6Z)/12:1(3-OH,6Z)) + Hydrogen Ion + 2 [Acyl-carrier protein]; catalyst: Rhamnosyltransferase subunit A (rhlA)
2. Glucose 6-phosphate <=> Glucose 1-phosphate; catalyst: Phosphomannomutase/phosphoglucomutase (algC)
3. Thymidine 5'-triphosphate + Glucose 1-phosphate => dTDP-D-glucose + Pyrophosphate; catalyst: Glucose-1-phosphate thymidylyltransferase
4. dTDP-D-glucose => dTDP-4-dehydro-6-deoxy-D-glucose + Water; catalyst: dTDP-glucose 4,6-dehydratase
5. dTDP-4-dehydro-6-deoxy-D-glucose <=> dTDP-4-dehydro-β-L-rhamnose; catalyst: dTDP-4-dehydrorhamnose 3,5-epimerase (rmlC)
6. dTDP-4-dehydro-β-L-rhamnose + NADPH + Hydrogen Ion => NADP + dTDP-β-L-rhamnose; catalyst: dTDP-4-Dehydrorhamnose reductase, dTDP-4-dehydrorhamnose reductase

Proteins
Phosphomannomutase/phosphoglucomutase (algC, P26276); dTDP-4-dehydrorhamnose 3,5-epimerase (rmlC, Q7AYQ8); dTDP-4-dehydrorhamnose 3,5-epimerase (rmlC, Q9HU21); 3-(3-Hydroxydecanoyloxy)decanoate synthase (rhlA, Q51559); Glucose-1-phosphate thymidylyltransferase; dTDP-glucose 4,6-dehydratase; dTDP-4-dehydrorhamnose reductase; Rhamnosyltransferase chain B; Rhamnosyltransferase 2

Genes in the diagram
rmlA, rmlB, rmlD, rhlB, rhlC

Metabolites
(3R)-3-Hydroxyacyl-[acyl-carrier protein] ; [ACP]; [Acyl-carrier protein]; diRL(12:1(3-OH,6Z)/12:1(3-OH,6Z)); dTDP-4-dehydro-6-deoxy-D-glucose; dTDP-4-dehydro-β-L-rhamnose; dTDP-D-glucose; dTDP-β-L-rhamnose; Fatty acid; Glucose 1-phosphate; Glucose 6-phosphate; HAA(12:1(3-OH,6Z)/12:1(3-OH,6Z)); Hydrogen Ion; Magnesium; monoRL(12:1(3-OH,6Z)/12:1(3-OH,6Z)); NAD; NADP; NADPH; Pyrophosphate; Thymidine 5'-triphosphate; Water

References
PMID 16160828, PMID 10521708, PMID 30919102, PMID 28599506, PMID 18326581